Pentose phosphate pathway in Lactobacillus buchneri CD034
Subsystem of EMBL GEMs Lactobacillus buchneri CD034, a genome-scale metabolic model of Lactobacillus buchneri CD034. It holds 8 reactions and 9 genes.
The model file names no subsystems; reactions are grouped by the subsystem or pathway that their identifiers have in BiGG, VMH, KEGG or MetaCyc, so a group may be only a fragment of its pathway.

- 2-Dehydro-3-deoxy-D-gluconate 6-phosphate → Glyceraldehyde 3-phosphate + Pyruvate in the cytosol. 2-dehydro-3-deoxy-phosphogluconate aldolase (EC 4.1.2.55), encoded by WP_014939096.1.
- D-Erythrose 4-phosphate + D-Xylulose 5-phosphate ⇌ D-Fructose 6-phosphate + Glyceraldehyde 3-phosphate in the cytosol. Transketolase (EC 2.2.1.1), no gene assigned.
- D-Glucose 6-phosphate + NADP+ ⇌ 6-phospho-D-glucono-1,5-lactone + H+ + NADPH in the cytosol. Glucose 6-phosphate dehydrogenase (EC 1.1.1.49), encoded by WP_044502687.1.
- 6-phospho-D-glucono-1,5-lactone + H2O → 6-Phospho-D-gluconate + H+ in the cytosol. 6-phosphogluconolactonase (EC 3.1.1.31), encoded by WP_014940562.1 or WP_081581176.1.
- 6-Phospho-D-gluconate + NADP+ → CO2 + NADPH + D-Ribulose 5-phosphate in the cytosol. Phosphogluconate dehydrogenase (EC 1.1.1.44), encoded by gnd or WP_014940693.1.
- D-Ribulose 5-phosphate ⇌ D-Xylulose 5-phosphate in the cytosol. Ribulose 5-phosphate 3-epimerase (EC 5.1.3.1), encoded by WP_014939998.1.
- Alpha-D-Ribose 5-phosphate ⇌ D-Ribulose 5-phosphate in the cytosol. Ribose-5-phosphate isomerase (EC 5.3.1.6), encoded by rpiA.
- D-Glucose 6-phosphate ⇌ Beta D glucose 6 phosphate in the cytosol. Glucose 6 phosphate isomerase (EC 5.3.1.9), encoded by WP_014940751.1.

Genes: WP_014939096.1, WP_044502687.1, WP_014940751.1, gnd, WP_014940693.1, WP_014940562.1, WP_081581176.1, WP_014939998.1, rpiA